One subsystem of Rhodosporidium toruloides-GEM_v1.3.0 (SysBioChalmers/MESBcourse), a genome-scale metabolic model of Rhodotorula toruloides NP11: 3 reactions and 3 genes.
The model file names no subsystems; reactions are grouped by the subsystem or pathway that their identifiers have in BiGG, VMH, KEGG or MetaCyc, so a group may be only a fragment of its pathway.

1. aspartate kinase, EC 2.7.2.4
   0.0713991 prot_M7XFZ0 + ATP + L-aspartate => 4-phospho-L-aspartate + ADP  (cytoplasm)
   Genes: RHTO_08097
   Rhea 23776; KEGG R00480; MetaNetX MNXR96085
   Note: Included by getModelFromHomology

2. aspartate-semialdehyde dehydrogenase, EC 1.2.1.11
   0.0332239 prot_M7WT77 + 4-phospho-L-aspartate + H+ + NADPH => L-aspartate 4-semialdehyde + NADP(+) + phosphate  (cytoplasm)
   Genes: RHTO_06811
   Rhea 24284; KEGG R02291; MetaNetX MNXR96039
   Note: Included by getModelFromHomology

3. sulfate adenylyltransferase, EC 2.7.7.4
   0.493681 prot_M7WG58 + ATP + H+ + sulphate => 5'-adenylyl sulfate + diphosphate  (cytoplasm)
   Genes: RHTO_04408
   Rhea 18133; KEGG R00529; MetaNetX MNXR104240
   Note: Included by getModelFromHomology

Subsystem: Monobactam biosynthesis